Transport, Outer Membrane in an organism or community that the file does not name
Subsystem of SRR9219867.asm1 (Gibbons-Lab/2021_microbiome_course_data), a genome-scale metabolic model of an organism or community that the file does not name. It holds 86 reactions and 27 genes.
The model file names no subsystems; reactions are grouped by the subsystem or pathway that their identifiers have in BiGG, VMH, KEGG or MetaCyc, so a group may be only a fragment of its pathway.

1. 1,4-alpha-D-glucan transport via diffusion (extracellular to periplasm) irreversible (14GLUCANtexi), EC 2.4.1.161
   1,4-alpha-D-glucan [extracellular space] -> 1,4-alpha-D-glucan [periplasm]
   Genes: k141_239_12

2. 2 5 diketo D gluconate transport via diffusion  extracellular to periplasm (25DKGLCNtex)
   2,5-diketo-D-gluconate [extracellular space] <-> 2,5-diketo-D-gluconate [periplasm]

3. 3-methylbutanoic acid transport via diffusion (extracellular to periplasm) (3MBtex)
   3-Methylbutanoic acid [extracellular space] <-> 3-Methylbutanoic acid [periplasm]

4. 3OXOADPt LPAREN ex RPAREN (3OXOADPt_ex)
   3-Oxoadipate [extracellular space] <-> 3-Oxoadipate [periplasm]

5. P-aminobenzoyl glutamate transport via diffusion (extracellular to periplasm) (4ABZGLUtex)
   4-aminobenzoyl-glutamate [extracellular space] <-> 4-aminobenzoyl-glutamate [periplasm]
   Genes: k141_14_21 or k141_233_20 or k141_245_1 or k141_91_25

6. 6 acetylthiohexanoic acid transport via diffusion  extracellular to periplasm (6ATHAtexi)
   6 acetylthiohexanoic acid [extracellular space] -> 6 acetylthiohexanoic acid [periplasm]

7. N-acetylneuraminate transport via diffusion (extracellular to periplasm) (ACNAMtex)
   N-Acetylneuraminate [extracellular space] <-> N-Acetylneuraminate [periplasm]
   Genes: k141_14_21 or k141_172_1 or k141_91_25

8. Adenosine transport via diffusion (extracellular to periplasm) (ADNtex)
   Adenosine [extracellular space] <-> Adenosine [periplasm]
   Genes: k141_248_2

9. Ai2 transport, outer membrane (AI2tex)
   (2R,4S)-2-methyl-2,3,3,4-tetrahydroxytetrahydrofuran [extracellular space] <-> (2R,4S)-2-methyl-2,3,3,4-tetrahydroxytetrahydrofuran [periplasm]
   Genes: k141_14_21 or k141_233_20 or k141_245_1 or k141_91_25

10. L Alaninylhistidine transport via diffusion  extracellular to periplasm (ALAHIStex)
   L alaninylhistidine [extracellular space] <-> L alaninylhistidine [periplasm]

11. L Alaninylleucine transport via diffusion  extracellular to periplasm (ALALEUtex)
   L alaninylleucine [extracellular space] <-> L alaninylleucine [periplasm]

12. L Alaninylthreonine transport via diffusion  extracellular to periplasm (ALATHRtex)
   L alaninylthreonine [extracellular space] <-> L alaninylthreonine [periplasm]

13. L Alaninyltryptophan transport via diffusion  extracellular to periplasm (ALATRPtex)
   L alaninyltryptophan [extracellular space] <-> L alaninyltryptophan [periplasm]

14. Ampicilin transport  extracellular (APCtex)
   Ampicillin [extracellular space] <-> Ampicillin [periplasm]

15. Arsenate transporter (extracellular to periplasm) (ASO4tex)
   Arsenate [extracellular space] <-> Arsenate [periplasm]

16. Benzoate transport via diffusion (extracellular to periplasm) (BZtex)
   Benzoate [extracellular space] <-> Benzoate [periplasm]

17. L Carnosine transport via diffusion  extracellular to periplasm (CARNtex)
   L-Carnosine [extracellular space] <-> L-Carnosine [periplasm]

18. Chloramphenicol transport via TolC system (CMtpp)
   Chloramphenicol [periplasm] + H+ [periplasm] -> Chloramphenicol [extracellular space] + H+ [cytosol]
   Genes: (k141_134_11 and k141_231_17 and k141_43_41) or (k141_143_10 and k141_231_17 and k141_231_18) or (k141_231_17 and k141_231_18 and k141_43_41) or (k141_63_28 and k141_63_29 and k141_63_30)

19. Co transport via diffusion (extracellular to periplasm) (COt_1)
   Carbon monoxide [extracellular space] <-> Carbon monoxide [periplasm]
   Genes: none (spontaneous)

20. Coprogen transport via ton system (extracellular) (CPGNtonex)
   Coprogen [extracellular space] + H+ [periplasm] -> Coprogen [periplasm] + H+ [cytosol]
   Genes: (k141_123_18 and k141_123_19 and k141_138_8) or (k141_123_18 and k141_123_19 and k141_138_8 and k141_225_42)

21. Creatine transport via diffusion  extracellular to periplasm (CREATtex)
   Creatine cytosol [extracellular space] <-> Creatine cytosol [periplasm]

22. Cupper transport via ton system  extracellular (CU2tonex)
   Copper [extracellular space] + H+ [periplasm] -> Copper [periplasm] + H+ [cytosol]
   Genes: k141_123_18 and k141_123_19

23. Deoxyadenosine transport via diffusion (extracellular to periplasm) (DADNtex)
   Deoxyadenosine [extracellular space] <-> Deoxyadenosine [periplasm]
   Genes: k141_248_2

24. Deoxycytidine transport via diffusion (extracellular to periplasm) (DCYTtex)
   Deoxycytidine [extracellular space] <-> Deoxycytidine [periplasm]
   Genes: k141_248_2

25. Fatty acid (dodecanoate) transport via facilitated irreversible diffusion (extracellular to periplasm) (DDCAtexi)
   Dodecanoate (n-C12:0) [extracellular space] -> Dodecanoate (n-C12:0) [periplasm]
   Genes: k141_91_160

26. D ornithine transport via diffusion  extracellular to periplasm (DORNtex)
   D-Ornithine [extracellular space] <-> D-Ornithine [periplasm]

27. Doxorubicin transport via TolC system (DOXRBCNtpp)
   Doxorubicin [periplasm] + H+ [periplasm] -> Doxorubicin [extracellular space] + H+ [cytosol]
   Genes: (k141_134_11 and k141_231_17 and k141_43_41) or (k141_231_17 and k141_231_18 and k141_43_41)

28. Deoxyuridine transport via diffusion (extracellular to periplasm) (DURItex)
   Deoxyuridine [extracellular space] <-> Deoxyuridine [periplasm]
   Genes: k141_248_2

29. D valine transport via diffusion  extracellular to periplasm (DVALtex)
   D Valine [extracellular space] <-> D Valine [periplasm]

30. FAD transport, outer membrane (FADtex)
   FAD [periplasm] <-> FAD [extracellular space]
   Genes: k141_14_21 or k141_233_20 or k141_245_1 or k141_91_25

31. Ferric-dicitrate transport via ton system (extracellular) (FE3DCITtonex)
   Fe(III)dicitrate [extracellular space] + H+ [periplasm] -> Fe(III)dicitrate [periplasm] + H+ [cytosol]
   Genes: (k141_123_18 and k141_123_19 and k141_86_3) or (k141_123_18 and k141_123_19 and k141_138_8 and k141_5_73) or (k141_123_18 and k141_123_19 and k141_138_8 and k141_86_3)

32. Ferric 2,3-dihydroxybenzoylserine transport via ton system (extracellular) (FE3DHBZStonex)
   Ferric 2,3-dihydroxybenzoylserine [extracellular space] + H+ [periplasm] -> Ferric 2,3-dihydroxybenzoylserine [periplasm] + H+ [cytosol]
   Genes: (k141_123_18 and k141_123_19 and k141_138_8) or (k141_123_18 and k141_123_19 and k141_138_8 and k141_193_22) or (k141_123_18 and k141_123_19 and k141_138_8 and k141_203_77)

33. Fe(III)hydroxamine transport via ton system (extracellular) (FE3HOXtonex)
   Fe(III)hydroxamate [extracellular space] + H+ [periplasm] -> Fe(III)hydroxamate [periplasm] + H+ [cytosol]
   Genes: (k141_123_18 and k141_123_19 and k141_138_8) or (k141_123_18 and k141_123_19 and k141_138_8 and k141_30_17)

34. Fe-enterobactin transport via ton system (extracellular) (FEENTERtonex)
   Fe-enterobactin [extracellular space] + H+ [periplasm] -> Fe-enterobactin [periplasm] + H+ [cytosol]
   Genes: (k141_123_18 and k141_123_19 and k141_138_8) or (k141_123_18 and k141_123_19 and k141_197_45) or (k141_123_18 and k141_123_19 and k141_138_8 and k141_197_45)

35. Ferroxamine transport via ton system (extracellular) (FEOXAMtonex)
   Generic ferrioxamine-Fe-III [extracellular space] + H+ [periplasm] -> Generic ferrioxamine-Fe-III [periplasm] + H+ [cytosol]
   Genes: (k141_123_18 and k141_123_19 and k141_138_8) or (k141_123_18 and k141_123_19 and k141_30_17) or (k141_123_18 and k141_123_19 and k141_138_8 and k141_30_17)

36. FMN transport, outer membrane (FMNtex)
   FMN C17H19N4O9P [periplasm] <-> FMN C17H19N4O9P [extracellular space]
   Genes: k141_14_21 or k141_233_20 or k141_245_1 or k141_91_25

37. Fusidic acid transport via TolC system (FUSAtpp)
   Fusidic acid [periplasm] + H+ [periplasm] -> Fusidic acid [extracellular space] + H+ [cytosol]
   Genes: (k141_134_11 and k141_231_17 and k141_43_41) or (k141_231_17 and k141_231_18 and k141_43_41)

38. L Glycinylglutamine transport via diffusion  extracellular to periplasm (GLYGLNtex)
   L glycinylglutamine [extracellular space] <-> L glycinylglutamine [periplasm]

39. L Histidinylglycine transport via diffusion  extracellular to periplasm (GLYGLUtex)
   L glycinylglutamate [extracellular space] <-> L glycinylglutamate [periplasm]

40. L Glycinylglycine transport via diffusion  extracellular to periplasm (GLYGLYtex)
   Glycylglycine [extracellular space] <-> Glycylglycine [periplasm]

41. L Glycinylmethionine transport via diffusion  extracellular to periplasm (GLYMETtex)
   L Glycinylmethionine [extracellular space] <-> L Glycinylmethionine [periplasm]

42. L GlyPhe transport via diffusion  extracellular to periplasm (GLYPHEtex)
   Glycylphenylalanine [extracellular space] <-> Glycylphenylalanine [periplasm]

43. L Glycinylserine transport via diffusion  extracellular to periplasm (GLYSERtex)
   L glycinylserine [extracellular space] <-> L glycinylserine [periplasm]

44. Guanine transport via diffusion (extracellular to periplasm) (GUAtex)
   Guanine [extracellular space] <-> Guanine [periplasm]
   Genes: k141_248_2

45. S 3 Hydroxyacetylthio acid transport diffusion C40  extracellularperiplasm (HAT40tex)
   3 Hydroxy 4 acetylthiobutanoic acid [periplasm] <-> 3 Hydroxy 4 acetylthiobutanoic acid [extracellular space]

46. Hexadecanoate transport via facilitated irreversible diffusion (extracellular to periplasm) (HDCAtexi)
   Hexadecanoate (n-C16:0) [extracellular space] -> Hexadecanoate (n-C16:0) [periplasm]
   Genes: k141_91_160

47. Hexadecenoate transport via facilitated irreversible diffusion (extracellular to periplasm) (HDCEAtexi)
   Hexadecenoate (n-C16:1) [extracellular space] -> Hexadecenoate (n-C16:1) [periplasm]
   Genes: k141_91_160

48. L Histidinylglycine transport via diffusion  extracellular to periplasm (HISGLYtex)
   L histidinylglycine [extracellular space] <-> L histidinylglycine [periplasm]

49. L Histidinylhistidine transport via diffusion  extracellular to periplasm (HISHIStex)
   L histidinylhistidine [extracellular space] <-> L histidinylhistidine [periplasm]

50. 4-hydroxyphenylacetate transport via diffusion (extracellular to periplasm) (HPAtex)
   4-Hydroxyphenylacetate [extracellular space] <-> 4-Hydroxyphenylacetate [periplasm]
   Genes: k141_14_21 or k141_233_20 or k141_245_1 or k141_91_25

51. Heptanoate transport via diffusion  extracellular to periplasm (HPAtexi)
   Heptanoate [extracellular space] -> Heptanoate [periplasm]

52. Inosine transport via diffusion (extracellular to periplasm) (INStex)
   Inosine [extracellular space] <-> Inosine [periplasm]
   Genes: k141_248_2

53. Leucylleucine transport via diffusion  extracellular to periplasm (LEULEUtex)
   Leucylleucine [extracellular space] <-> Leucylleucine [periplasm]

54. Linoleic acid  n C182  transport periplasm (LNLCtexi)
   Linoleic acid (all cis C18:2) n-6 [extracellular space] -> Linoleic acid (all cis C18:2) n-6 [periplasm]

55. Maltohexaose transport via diffusion (extracellular to periplasm) irreversible (MALTHXtexi)
   Maltohexaose [extracellular space] -> Maltohexaose [periplasm]
   Genes: k141_239_12

56. MaltopentaoseMaltotriose transport via diffusion (extracellular to periplasm) irreversible (MALTPTtexi)
   Maltopentaose [extracellular space] -> Maltopentaose [periplasm]
   Genes: k141_239_12

57. Maltotriose transport via diffusion (extracellular to periplasm) irreversible (MALTTRtexi)
   Maltotriose [extracellular space] -> Maltotriose [periplasm]
   Genes: k141_239_12

58. MaltotetraoseMaltotriose transport via diffusion (extracellular to periplasm) irreversible (MALTTTRtexi)
   Maltotetraose [extracellular space] -> Maltotetraose [periplasm]
   Genes: k141_239_12

59. MaltoseMaltotriose transport via diffusion (extracellular to periplasm) irreversible (MALTtexi)
   Maltose [extracellular space] -> Maltose [periplasm]
   Genes: k141_239_12

60. 1-O-methyl-Beta-D-glucuronate via diffusion (extracellular) (METGLCURtex)
   1-O-methyl-Beta-D-glucuronate [extracellular space] <-> 1-O-methyl-Beta-D-glucuronate [periplasm]
   Genes: k141_14_21 or k141_233_20 or k141_245_1 or k141_91_25

61. Myo-inositol phosphate transport via diffusion (extracellular to periplasm) (MINOHPtexi)
   Myo-Inositol hexakisphosphate [extracellular space] -> Myo-Inositol hexakisphosphate [periplasm]

62. M xylene  outer membrane porin transport (M_Xylt1)
   M-Xylene [extracellular space] <-> M-Xylene [periplasm]

63. Nonanoate transport via diffusion  extracellular to periplasm (NONAtexi)
   Nonanoate [extracellular space] -> Nonanoate [periplasm]

64. Octadecanoate transport via facilitated irreversible diffusion (extracellular to periplasm) (OCDCAtexi)
   Octadecanoate (n-C18:0) [extracellular space] -> Octadecanoate (n-C18:0) [periplasm]
   Genes: k141_91_160

65. Octadecenoate (n-C18:1) transport via facilitated irreversible diffusion (extracellular to periplasm) (OCDCEAtexi)
   Octadecenoate (n-C18:1) [extracellular space] -> Octadecenoate (n-C18:1) [periplasm]
   Genes: k141_91_160

66. Pentasulfonate transport via diffusion  extracellular to periplasm (PENTSOtex)
   Pentanesulfonate [extracellular space] <-> Pentanesulfonate [periplasm]

67. 1  Phenyldecanoic acid transport via diffusion  extracellular to periplasm (PHEDCAtexi)
   10 Phenyldecanoic acid [extracellular space] -> 10 Phenyldecanoic acid [periplasm]

68. 7 Phenylheptanoic acid transport via diffusion  extracellular to periplasm (PHEHPAtexi)
   7 Phenylheptanoic acid [extracellular space] -> 7 Phenylheptanoic acid [periplasm]

69. 6 Phenylhexanoic transport via diffusion  extracellular to periplasm (PHEHXAtexi)
   6 Phenylhexanoic acid [extracellular space] -> 6 Phenylhexanoic acid [periplasm]

70. Heme ton dependend transport system  extracellular to periplasm (PHEMEtonex)
   H+ [periplasm] + Protoheme [extracellular space] -> H+ [cytosol] + Protoheme [periplasm]
   Genes: k141_123_18 and k141_123_19 and k141_139_5

71. 9 Phenylnonanoic acid transport via diffusion  extracellular to periplasm (PHENONAtexi)
   9 Phenylnonanoic acid [extracellular space] -> 9 Phenylnonanoic acid [periplasm]

72. 8 Phenyloctanoic acid transport via diffusion  extracellular to periplasm (PHEOCTAtexi)
   8 Phenyloctanoic acid [extracellular space] -> 8 Phenyloctanoic acid [periplasm]

73. 5 Phenylvaleric acid transport via diffusion  extracellular to periplasm (PHEPTtexi)
   5 phenylvaleric acid [extracellular space] -> 5 phenylvaleric acid [periplasm]

74. Pentanoate transport via diffusion (extracellular to periplasm) (PTAtex)
   Pentanoate [extracellular space] <-> Pentanoate [periplasm]

75. 6E  Octadec 6 enoic acid transport via facilitated irreversible diffusion  extracellular to periplasm (PTSLAtexi)
   Petroselaidic acid [extracellular space] -> Petroselaidic acid [periplasm]

76. P xylene  outer membrane porin transport (P_Xylt1)
   P-methyltoluene [extracellular space] <-> P-methyltoluene [periplasm]

77. Salmochelin S4 Fe III transport via ton system extracellular (SALCHS4FEtonex)
   H+ [periplasm] + Salmochelin-S4-Fe-III [extracellular space] -> H+ [cytosol] + Salmochelin-S4-Fe-III [periplasm]
   Genes: (k141_123_18 and k141_123_19 and k141_138_8 and k141_193_22) or (k141_123_18 and k141_123_19 and k141_138_8 and k141_197_45)

78. Siroheme ton dependend transport system  extracellular to periplasm (SHEMEtonex)
   H+ [periplasm] + Siroheme [extracellular space] -> H+ [cytosol] + Siroheme [periplasm]
   Genes: k141_123_18 and k141_123_19 and k141_139_5

79. Trinitrotoluene transport via diffusion  extracellular to periplasm  irreversible (TNTtex)
   2 4 6 Trinitrotoluene [extracellular space] -> 2 4 6 Trinitrotoluene [periplasm]

80. Tetradecanoate transport via facilitated irreversible diffusion (extracellular to periplasm) (TTDCAtexi)
   Tetradecanoate (n-C14:0) [extracellular space] -> Tetradecanoate (n-C14:0) [periplasm]
   Genes: k141_91_160

81. Tetradecenoate transport via facilitated irreversible diffusion (extracellular to periplasm) (TTDCEAtexi)
   Tetradecenoate (n-C14:1) [extracellular space] -> Tetradecenoate (n-C14:1) [periplasm]
   Genes: k141_91_160

82. Tetracycline transport via TolC system (TTRCYCtpp)
   H+ [periplasm] + Tetracycline [periplasm] -> H+ [cytosol] + Tetracycline [extracellular space]
   Genes: (k141_134_11 and k141_231_17 and k141_43_41) or (k141_143_10 and k141_231_17 and k141_231_18) or (k141_231_17 and k141_231_18 and k141_43_41) or (k141_63_28 and k141_63_29 and k141_63_30)

83. Uridine transport via diffusion (extracellular to periplasm) (URItex)
   Uridine [extracellular space] <-> Uridine [periplasm]
   Genes: k141_248_2

84. Vacenic acid  transport via  extracellular to periplasm (VACCtex)
   Vaccenic acid [extracellular space] -> Vaccenic acid [periplasm]

85. Novobiocin transport via diffusion (extracellular to periplasm) (NOVBCNtex)
   Novobiocin [extracellular space] <-> Novobiocin [periplasm]
   Genes: none (spontaneous)

86. Novobiocin transport via TolC system (NOVBCNtpp)
   H+ [periplasm] + Novobiocin [periplasm] -> H+ [cytosol] + Novobiocin [extracellular space]
   Genes: (k141_134_11 and k141_231_17 and k141_43_41) or (k141_231_17 and k141_231_18 and k141_43_41)

Genes: k141_239_12, k141_14_21, k141_233_20, k141_245_1, k141_91_25, k141_172_1, k141_248_2, k141_134_11, k141_231_17, k141_43_41, k141_143_10, k141_231_18, k141_63_28, k141_63_29, k141_63_30, k141_123_18, k141_123_19, k141_138_8, k141_225_42, k141_91_160, k141_86_3, k141_5_73, k141_193_22, k141_203_77, k141_30_17, k141_197_45, k141_139_5